Drug metabolism - cytochrome P450 in Listeria monocytogenes 07PF0776
Subsystem of 1126011.4 (emmamglass/PATHGENN), a genome-scale metabolic model of Listeria monocytogenes 07PF0776. It holds 4 reactions and 3 genes.
The model file names no subsystems; reactions are grouped by the subsystem or pathway that their identifiers have in BiGG, VMH, KEGG or MetaCyc, so a group may be only a fragment of its pathway.
Gene identifiers with a prefix, such as sar:SAR0971, appear to be sequence matches in KEGG and can belong to other species.

- Aldophosphamide + GSH <=> 4-Glutathionyl cyclophosphamide + H2O in the cytosol. 4-Glutathionyl Cyclophosphamide Hydrolase (EC 2.5.1.18), encoded by sar:SAR0971.
- 2-Phenyl-1,3-propanediol monocarbamate + NAD <=> 3-Carbamoyl-2-phenylpropionaldehyde + NADH + H+ in the cytosol. 2-phenyl-1,3-propanediol monocarbamate:NAD+ oxidoreductase (EC 1.1.1.1), encoded by reh:H16_B1699 or btw:BF38_4662.
- 4-Hydroxy-5-phenyltetrahydro-1,3-oxazin-2-one + NAD => 5-Phenyl-1,3-oxazinane-2,4-dione + NADH + H+ in the cytosol. 4-hydroxy-5-phenyltetrahydro-1,3-oxazin-2-one:NAD+ oxidoreductase (EC 1.1.1.1), encoded by reh:H16_B1699 or btw:BF38_4662.
- NADH + H+ + Aldophosphamide <=> Alcophosphamide + NAD in the cytosol. alcophosphamide:NAD+ oxidoreductase (EC 1.1.1.1), encoded by reh:H16_B1699 or btw:BF38_4662.